AGORA2 Escherichia coli KTE203: Fatty acid oxidation
Organism: Escherichia coli KTE203
21 reactions and 21 genes.

reaction | equation | compartment | EC | gene rule | PMID
acetyl-CoA C-acyltransferase (butanoyl-CoA) (r) | Acetyl-CoA + Butanoyl-CoA <-> 3-Oxohexanoyl-CoA + CoA | cytosol | 2.3.1.16 | (A15G_RS18895 or A15G_RS04950 or WP_000438789.1 or WP_000531953.1) or (A15G_RS18895 or A15G_RS02690 or WP_000656022.1 or A15G_RS04950) | -
acetyl-CoA C-acyltransferase (hexanoyl-CoA) (r) | Acetyl-CoA + Hexanoyl-CoA (n-C6:0CoA) <-> 3-Oxooctanoyl-CoA + CoA | cytosol | 2.3.1.16 | A15G_RS18895 or A15G_RS04950 or WP_000531953.1 or WP_000438789.1 | -
acetyl-CoA C-acyltransferase (octanoyl-CoA) (r) | Acetyl-CoA + Octanoyl-CoA (n-C8:0CoA) <-> 3-Oxodecanoyl-CoA + CoA | cytosol | 2.3.1.16 | WP_000531953.1 or WP_000438789.1 or A15G_RS04950 or A15G_RS18895 | -
acetyl-CoA C-acyltransferase (decanoyl-CoA) (r) | Acetyl-CoA + Decanoyl-CoA (n-C10:0CoA) <-> 3-Oxododecanoyl-CoA + CoA | cytosol | 2.3.1.16 | WP_000531953.1 or WP_000438789.1 or A15G_RS18895 or A15G_RS04950 | -
acetyl-CoA C-acyltransferase (dodecanoyl-CoA) (r) | Acetyl-CoA + Dodecanoyl-CoA (n-C12:0CoA) <-> 3-Oxotetradecanoyl-CoA + CoA | cytosol | 2.3.1.16 | WP_000438789.1 or WP_000531953.1 or A15G_RS18895 or A15G_RS04950 | -
acetyl-CoA C-acyltransferase (tetradecanoyl-CoA) (r) | Acetyl-CoA + Tetradecanoyl-CoA (n-C14:0CoA) <-> 3-oxopalmitoyl-CoA(4-) + CoA | cytosol | 2.3.1.16 | WP_000438789.1 or WP_000531953.1 or A15G_RS04950 or A15G_RS18895 | -
O-Acylcarnitine acylhydrolase | H2O + O-Acylcarnitine <-> R total + L-Carnitine + H+ | cytosol | - | WP_000815435.1 or A15G_RS12605 | -
crotonobetainyl-CoA: carnitine CoA transferase | L-Carnitine + crotonobetainyl-CoA <-> L-Carnitinyl-CoA + crotonobetaine | cytosol | 2.8.3.21 | A15G_RS16005 | -
Butyrobetainyl-CoA conversion to crotonobetainyl-CoA | gamma-butyrobetainyl-CoA + NAD+ <-> crotonobetainyl-CoA + H+ + NADH | cytosol | - | - | -
Acylcoa Hydrolase, Cis, Cis-11, 14-Eicosadienoyl Coenzyme A | cis,cis-11,14-eicosadienoyl-CoA + H2O -> CoA + Cis,Cis-11,14-Eicosadienoic Acid + H+ | cytosol | - | A15G_RS05820 or WP_001615924.1 or A15G_RS14550 | -
(13Z,16Z)-Docosadi-13,16-enoyl-CoA hydrolase | (13Z,16Z)-Docosadi-13,16-enoyl-CoA + H2O <-> CoA + 13,16-Docosadienoic acid + 2 H+ | cytosol | - | A15G_RS05820 or WP_001615924.1 or A15G_RS14550 | -
fatty-acyl-ACP hydrolase | H2O + Octanoyl-ACP (n-C8:0ACP) -> acyl carrier protein + H+ + octanoate (n-C8:0) | cytosol | 3.1.2.21 | A15G_RS05820 or WP_001615924.1 or A15G_RS14550 | -
Acetyl Coenzyme A Acp Transacylase | acyl carrier protein + Acetyl-CoA <-> Acetyl-ACP + CoA | cytosol | 2.3.1.38 | A15G_RS10825 and A15G_RS10805 | -
fatty-acyl-ACP hydrolase | Decanoyl-ACP (n-C10:0ACP) + H2O <-> acyl carrier protein + caprate + H+ | cytosol | - | A15G_RS05820 or WP_001615924.1 or A15G_RS14550 | -
Malonyl Coenzyme A-Acp Transacylase | acyl carrier protein + Malonyl-CoA <-> CoA + Malonyl-[acyl-carrier protein] | cytosol | 2.3.1.85 | A15G_RS10820 | -
(3S)-3-Hydroxyacyl-CoA:NAD+ oxidoreductase | (S)-3-Hydroxyacyl-CoA + NAD+ <-> 3-Oxoacyl-CoA + H+ + NADH | cytosol | - | A15G_RS18890 or A15G_RS04955 | -
Palmitoyl Coenzyme A Hydrolase | clupanodonyl CoA + H2O -> clupanodonic acid + CoA + H+ | cytosol | 3.1.2.2 | WP_001615924.1 or A15G_RS14550 or A15G_RS05820 | -
Palmitoyl Coenzyme A Hydrolase | 11Z,14Z,17Z-Eicosatrienoyl Coenzyme A + H2O -> 11,14,17-Eicosatrienoic acid + CoA + H+ | cytosol | 3.1.2.2 | A15G_RS14550 or WP_001615924.1 or A15G_RS05820 | -
Palmitoyl Coenzyme A Hydrolase | adrenyl coenzyme A + H2O -> adrenic acid + CoA + H+ | cytosol | 3.1.2.2 | A15G_RS14550 or WP_001615924.1 or A15G_RS05820 | -
Palmitoyl-CoA:retinol O-acyltransferase | O2 + Palmitoyl-CoA (n-C16:0CoA) + All-trans-Retinol -> Retinyl Palmitate + CoA + H2O | cytosol | - | WP_000086722.1 or A15G_RS05170 | -
(5-Glutamyl)-Peptide:Amino-Acid 5-Glutamyltransferase Arachidonic Acid Metabolism | H2O + leukotriene C4(2-) <-> L-glutamate + Leukotriene D4 | cytosol | 3.4.19.14 | WP_000568418.1 or WP_000513775.1 | -